Cardiolipin Biosynthesis CL(12:0/i-18:0/i-18:0/i-19:0) (PW270837)

Organism: Mus musculus
Category: Metabolic
Propagated by homology from PW196339

Reactions among these elements:
1. Dihydroxyacetone phosphate + NADH => Glycerol 3-phosphate + NAD; catalyst: Glycerol-3-phosphate dehydrogenase [NAD(+)], cytoplasmic (Gpd1)
2. Lauroyl-CoA + Glycerol 3-phosphate => Coenzyme A + LysoPA(12:0/0:0); catalyst: Glycerol-3-phosphate acyltransferase (Gpam), glycerol-3-phosphate acyltransferase

Proteins:
Glycerol-3-phosphate dehydrogenase [NAD(+)], cytoplasmic (Gpd1, P13707); Glycerol-3-phosphate dehydrogenase [NAD(+)], cytoplasmic (Gpd1, Q5DTS5); 1-Acyl-sn-glycerol-3-phosphate acyltransferase epsilon (Agpat5, Q9D1E8); 1-acyl-sn-glycerol-3-phosphate acyltransferase epsilon (Agpat5, Q8CGN6); Phosphatidate cytidylyltransferase 2 (Cds2, Q99L43); Phosphatidate cytidylyltransferase 2 (Cds2, Q6NSU1); CDP-diacylglycerol--glycerol-3-phosphate 3-phosphatidyltransferase, mitochondrial (Pgs1, Q8BHF7); CDP-diacylglycerol--glycerol-3-phosphate 3-phosphatidyltransferase, mitochondrial (Pgs1, Q8R4R7); Phosphatidylglycerophosphatase and protein-tyrosine phosphatase 1 (Ptpmt1, Q66GT5); Phosphatidylglycerophosphatase and protein-tyrosine phosphatase 1 (Ptpmt1, Q9D622); Glycerol-3-phosphate acyltransferase; Cardiolipin synthase

Genes in the diagram:
Gpam, Crls1

Metabolites:
CDP-DG(i-18:0/i-19:0); Coenzyme A; Cytidine monophosphate; Cytidine triphosphate; Dihydroxyacetone phosphate; Glycerol 3-phosphate; Hydrogen Ion; Isooctadecanoyl-CoA; Lauroyl-CoA; LysoPA(12:0/0:0); NAD; NADH; PG(16:0/16:0); Phosphate; Pyrophosphate; Water

Summary:
Cardiolipin (CL) is an important component of the inner mitochondrial membrane where it constitutes about 20% of the total lipid composition. It is essential for the optimal function of numerous enzymes that are involved in mitochondrial energy metabolism (Wikipedia). Cardiolipin biosynthesis occurs mainly in the mitochondria, but there also exists an alternative synthesis route for CDP-diacylglycerol that takes place in the endoplasmic reticulum. This second route may supplement this pathway. All membrane-localized enzymes are coloured dark green in the image. First, dihydroxyacetone phosphate (or glycerone phosphate) from glycolysis is used by the cytosolic enzyme glycerol-3-phosphate dehydrogenase [NAD(+)] to synthesize sn-glycerol 3-phosphate. Second, the mitochondrial outer membrane enzyme glycerol-3-phosphate acyltransferase esterifies an acyl-group to the sn-1 position of sn-glycerol 3-phosphate to form 1-acyl-sn-glycerol 3-phosphate (lysophosphatidic acid or LPA). Third, the enzyme 1-acyl-sn-glycerol-3-phosphate acyltransferase converts LPA into phosphatidic acid (PA or 1,2-diacyl-sn-glycerol 3-phosphate) by esterifying an acyl-group to the sn-2 position of the glycerol backbone. PA is then transferred to the inner mitochondrial membrane to continue cardiolipin synthesis. Fourth, magnesium-dependent phosphatidate cytidylyltransferase catalyzes the conversion of PA into CDP-diacylglycerol. Fifth, CDP-diacylglycerol--glycerol-3-phosphate 3-phosphatidyltransferase synthesizes phosphatidylglycerophosphate (PGP). Sixth, phosphatidylglycerophosphatase and protein-tyrosine phosphatase dephosphorylates PGP to form phosphatidylglycerol (PG). Last, cardiolipin synthase catalyzes the synthesis of cardiolipin by transferring a phosphatidyl group from a second CDP-diacylglycerol to PG. It requires a divalent metal cation cofactor.